One subsystem of Path2Models BMID000000142125, a genome-scale metabolic model of Blattabacterium sp. (Panesthia angustipennis spadica) str. BPAA: 2 reactions and 3 genes.
The model assigns no subsystems; reactions are grouped by the KEGG pathway of their KEGG reaction, so a group may be only a fragment of its pathway. Arrows are two-way because the pipeline did not curate directions.

1. L-tyrosine:2-oxoglutarate aminotransferase, EC 2.6.1.1, 2.6.1.5, 2.6.1.57, 2.6.1.9
   2-oxoglutarate + L-tyrosine zwitterion ⇌ 3-(4-hydroxyphenyl)pyruvate + L-glutamate  (intracellular)
   Genes: BPAA_289 or BPAA_208

2. Prephenate:NAD+ oxidoreductase(decarboxylating), EC 1.3.1.12, 1.3.1.43, 1.3.1.52
   prephenate + NAD(+) ⇌ NADH(2-) + CO(2) + 3-(4-hydroxyphenyl)pyruvate  (intracellular)
   Genes: BPAA_301

Subsystem: Novobiocin biosynthesis